AGORA2 Streptococcus agalactiae LMG 14609: Pyrimidine synthesis
Organism: Streptococcus agalactiae LMG 14609
23 reactions and 29 genes.

reaction | equation | compartment | EC | gene rule | PMID
Carbamoyl-Phosphate Synthase (Glutamine-Hydrolysing) | 2 ATP + L-glutamine + H2O + Bicarbonate -> 2 ADP + Carbamoyl phosphate + L-glutamate + 2 H+ + phosphate | cytosol | 6.3.5.5 | (QOR44_RS05230 or SAG0135_RS13230 or SAG0135_RS20285) and (SAG0135_RS13225 or SAG0135_RS20280) | -
aspartate carbamoyltransferase | L-aspartate + Carbamoyl phosphate -> N-Carbamoyl-L-aspartate + H+ + phosphate | cytosol | 2.1.3.2 | SAG0135_RS20290 or WP_001016473.1 | -
Dihydroorotase | (S)-dihydroorotate + H2O <-> N-Carbamoyl-L-aspartate + H+ | cytosol | 3.5.2.3 | SAG0135_RS20295 or WP_000275476.1 | -
CTP Synthase (Glutamine) | ATP + L-glutamine + H2O + UTP -> ADP + CTP + L-glutamate + 2 H+ + phosphate | cytosol | 6.3.4.2 | SAG0135_RS21720 or (WP_000514047.1 or SAG0135_RS21630) | -
dihydoorotic acid dehydrogenase (quinone8) | (S)-dihydroorotate + Ubiquinone-8 -> Orotate + Ubiquinol-8 | cytosol | 1.3.5.2 | (unknown gene and SAG0135_RS22235) or QOR44_RS02785 | -
Orotidine-5-phosphate pyrophosphate phosphoribosyltransferase | Orotate + 5-Phospho-alpha-D-ribose 1-diphosphate -> Orotidine 5-phosphate + Diphosphate | cytosol | 2.4.2.10 | (SAG0135_RS20300 or WP_000362328.1) or (SAG0135_RS21160 or WP_000220681.1) | -
Orotidine-5-Phosphate Decarboxylase | H+ + Orotidine 5-phosphate -> CO2 + UMP | cytosol | 4.1.1.23 | WP_000890169.1 or SAG0135_RS20305 | -
dihydroorotic acid (menaquinone-8) | (S)-dihydroorotate + Menaquinone 8 -> Menaquinol 8 + Orotate | cytosol | 1.3.5.2 | (SAG0135_RS22235 and unknown gene) or QOR44_RS02785 | -
Uridine Kinase (ATP:Uridine) | ATP + Uridine -> ADP + H+ + UMP | cytosol | 2.7.1.213, 2.7.1.48 | SAG0135_RS16540 or udk | -
cytidine kinase (dCTP:Cytidine) | Cytidine + dCTP -> CMP + dCDP + H+ | cytosol | 2.7.1.48 | SAG0135_RS16540 | -
cytidine kinase (dUTP:Cytidine) | Cytidine + dUTP -> CMP + dUDP + H+ | cytosol | 2.7.1.48 | SAG0135_RS16540 | -
cytidine kinase (dATP:Cytidine) | Cytidine + dATP -> CMP + dADP + H+ | cytosol | 2.7.1.48 | SAG0135_RS16540 | -
cytidine kinase (dGTP:Cytidine) | Cytidine + dGTP -> CMP + dGDP + H+ | cytosol | 2.7.1.48 | SAG0135_RS16540 | -
cytidine kinase (dTTP:Cytidine) | Cytidine + dTTP -> CMP + dTDP + H+ | cytosol | 2.7.1.48 | SAG0135_RS16540 | -
uridine kinase (GTP:Uridine) | GTP + Uridine -> GDP + H+ + UMP | cytosol | 2.7.1.48 | SAG0135_RS16540 or udk | -
uridine kinase (ITP:Uridine) | ITP(3-) + Uridine -> H+ + IDP(3-) + UMP | cytosol | 2.7.1.48 | SAG0135_RS16540 or udk | -
uridine kinase (UTP:Uridine) | Uridine + UTP -> H+ + UDP + UMP | cytosol | 2.7.1.48 | SAG0135_RS16540 | -
uridine kinase (dCTP:Uridine) | dCTP + Uridine -> dCDP + H+ + UMP | cytosol | 2.7.1.48 | SAG0135_RS16540 | -
uridine kinase (dUTP:Uridine) | dUTP + Uridine -> dUDP + H+ + UMP | cytosol | 2.7.1.48 | SAG0135_RS16540 | -
uridine kinase (dATP:Uridine) | dATP + Uridine -> dADP + H+ + UMP | cytosol | 2.7.1.48 | SAG0135_RS16540 | -
uridine kinase (dGTP:Uridine) | dGTP + Uridine -> dGDP + H+ + UMP | cytosol | 2.7.1.48 | SAG0135_RS16540 | -
uridine kinase (dTTP:Uridine) | dTTP + Uridine -> dTDP + H+ + UMP | cytosol | 2.7.1.48 | SAG0135_RS16540 | -
yUMP synthetase | alpha-D-Ribose 5-phosphate + uracil <-> H2O + Pseudouridine 5-phosphate | cytosol | 4.2.1.70 | (SAG0135_RS21755 and SAG0135_RS23640) or (unknown gene and (SAG0135_RS19085 or WP_001222207.1) and (SAG0135_RS16660 or SAG0135_RS21020) and SAG0135_RS13245 and unknown genes | -